AGORA2 Enterococcus faecalis UAA409: Fructose and mannose metabolism
Organism: Enterococcus faecalis UAA409
10 reactions and 8 genes.

reaction | equation | compartment | EC | gene rule | PMID
D-Fructose 1-Phosphate D-Glyceraldehyde-3-Phosphate-Lyase | D-Fructose 1-phosphate <=> Dihydroxyacetone phosphate + D-Glyceraldehyde | cytosol | 4.1.2.13 | UIU_RS08060 | -
Rhamnulose-1-phosphate aldolase | L-Rhamnulose 1-phosphate <=> Dihydroxyacetone phosphate + (S)-lactaldehyde | cytosol | 4.1.2.19 | UIU_RS15705 | -
Hexokinase (D-Mannose:ATP) | ATP + D-Mannose => ADP + H+ + D-Mannose 6-phosphate | cytosol | 2.7.1.1, 2.7.1.7 | - | -
Mannose-6-Phosphate Isomerase | D-Mannose 6-phosphate <=> D-Fructose 6-phosphate | cytosol | 5.3.1.8 | UIU_RS13980 | -
mannitol-1-phosphate 5-dehydrogenase | D-Mannitol 1-phosphate + NAD+ <=> D-Fructose 6-phosphate + H+ + NADH | cytosol | 1.1.1.17 | UIU_RS15810 | -
sorbitol-6-phosphate dehydrogenase | NAD+ + D-Sorbitol 6-phosphate <=> D-Fructose 6-phosphate + H+ + NADH | cytosol | 1.1.1.140 | UIU_RS17645 | -
Phosphomannomutase | D-Mannose 1-phosphate <=> D-Mannose 6-phosphate | cytosol | 5.4.2.8 | UIU_RS13375 | -
Hexokinase (D-Fructose:ATP) | ATP + D-Fructose => ADP + D-Fructose 6-phosphate + H+ | cytosol | 2.7.1.1, 2.7.1.4 | - | -
L-rhamnose isomerase | L-Rhamnose <=> L-Rhamnulose | cytosol | 5.3.1.14 | UIU_RS15710 | -
rhamnulokinase | ATP + L-Rhamnulose => ADP + H+ + L-Rhamnulose 1-phosphate | cytosol | 2.7.1.5 | UIU_RS15715 | -

Genes: UIU_RS08060, UIU_RS15810, UIU_RS13980, UIU_RS13375, UIU_RS15710, UIU_RS15715, UIU_RS15705, UIU_RS17645